AGORA2 Bacteroides nov ERR2221137: Folate metabolism
Organism: Bacteroides nov ERR2221137
23 reactions and 20 genes.

reaction | equation | compartment | EC | gene rule | PMID
4-amino-4-deoxychorismate synthase | chorismate + L-glutamine -> 4-amino-4-deoxychorismate + L-glutamate | cytosol | 2.6.1.85 | ERR2221137.contigs.RAST.CDS.1692 or ERR2221137.contigs.RAST.CDS.1692 or ERR2221137.contigs.RAST.CDS.1807 | -
4-aminobenzoate synthase | 4-amino-4-deoxychorismate -> 4-Aminobenzoate + H+ + Pyruvate | cytosol | 4.1.3.38 | ERR2221137.contigs.RAST.CDS.1808 | -
dihydropteroate synthase | 2-Amino-4-hydroxy-6-hydroxymethyl-7,8-dihydropteridine + 4-Aminobenzoate -> Dihydropteroate + H2O | cytosol | 2.5.1.15 | ERR2221137.contigs.RAST.CDS.3695 | -
dihydrofolate synthase | ATP + Dihydropteroate + L-glutamate -> ADP + 7,8-Dihydrofolate + H+ + phosphate | cytosol | 6.3.2.12 | ERR2221137.contigs.RAST.CDS.3897 and ERR2221137.contigs.RAST.CDS.3897 | -
dihydrofolate reductase | 7,8-Dihydrofolate + NADP+ <-> Folate + NADPH | cytosol | 1.5.1.3 | ERR2221137.contigs.RAST.CDS.3113 or ERR2221137.contigs.RAST.CDS.1166 | -
Dihydrofolate Reductase | 7,8-Dihydrofolate + H+ + NADPH <-> NADP+ + 5,6,7,8-Tetrahydrofolate | cytosol | 1.5.1.3 | ERR2221137.contigs.RAST.CDS.3113 or ERR2221137.contigs.RAST.CDS.1166 | -
TetrahydrofolateL-glutamate gamma-ligase (ADP-forming) | ATP + L-glutamate + 5,6,7,8-Tetrahydrofolate -> ADP + H+ + phosphate + Tetrahydrofolyl-[Glu](2) | cytosol | 6.3.2.17 | ERR2221137.contigs.RAST.CDS.3897 and ERR2221137.contigs.RAST.CDS.3897 | -
Formate-Tetrahydrofolate Ligase | ATP + Formate + 5,6,7,8-Tetrahydrofolate -> 10-Formyltetrahydrofolate + ADP + phosphate | cytosol | 6.3.2.17 | ERR2221137.contigs.RAST.CDS.1791 | -
Folylpolyglutamate Synthetase (10Fthf) | 10-Formyltetrahydrofolate + ATP + 4 L-glutamate -> 10-formyltetrahydrofolate-[Glu](5) + ADP + 3 H2O + H+ + phosphate | cytosol | 6.3.2.17 | ERR2221137.contigs.RAST.CDS.3897 and ERR2221137.contigs.RAST.CDS.3897 | -
formyltetrahydrofolate deformylase | 10-Formyltetrahydrofolate + H2O -> Formate + H+ + 5,6,7,8-Tetrahydrofolate | cytosol | 3.5.1.10 | ERR2221137.contigs.RAST.CDS.3922 | -
Methenyltetrahydrofolate Cyclohydrolase | H2O + 5,10-Methenyltetrahydrofolate <-> 10-Formyltetrahydrofolate + H+ | cytosol | 3.5.4.9 | ERR2221137.contigs.RAST.CDS.1791 or (ERR2221137.contigs.RAST.CDS.419 and ERR2221137.contigs.RAST.CDS.419) | -
dihydropteroate synthase | 2-Amino-4-hydroxy-6-hydroxymethyl-7,8-dihydropteridine diphosphate + 4-Aminobenzoate -> Dihydropteroate + Diphosphate | cytosol | 2.5.1.15 | ERR2221137.contigs.RAST.CDS.3695 | -
alkaline phosphatase (Dihydroneopterin) | 7,8-dihydroneopterin 3-triphosphate(4-) + 3 H2O -> Dihydroneopterin + 2 H+ + 3 phosphate | cytosol | 3.1.3.1 | ERR2221137.contigs.RAST.CDS.3669 or ERR2221137.contigs.RAST.CDS.1617 or ERR2221137.contigs.RAST.CDS.3166 | -
dihydroneopterin aldolase | Dihydroneopterin -> 2-Amino-4-hydroxy-6-hydroxymethyl-7,8-dihydropteridine + glycolaldehyde | cytosol | 4.1.2.25 | ERR2221137.contigs.RAST.CDS.885 | -
2-amino-4-hydroxy-6-hydroxymethyldihydropteridine diphosphokinase | 2-Amino-4-hydroxy-6-hydroxymethyl-7,8-dihydropteridine + ATP -> 2-Amino-4-hydroxy-6-hydroxymethyl-7,8-dihydropteridine diphosphate + AMP + H+ | cytosol | 2.7.6.3 | ERR2221137.contigs.RAST.CDS.2076 or ERR2221137.contigs.RAST.CDS.1798 | -
Meso-diaminopimelate D-dehydrogenase | meso-2,6-Diaminoheptanedioate + H2O + NADP+ <-> H+ + L-2-Amino-6-oxopimelate + NADPH + Ammonium | cytosol | 1.4.1.16 | ERR2221137.contigs.RAST.CDS.574 | -
5-Formethyltetrahydrofolate Cyclo-Ligase | 5-formyltetrahydrofolate(2-) + ATP -> ADP + 5,10-Methenyltetrahydrofolate + phosphate | cytosol | 6.3.3.2 | ERR2221137.contigs.RAST.CDS.261 | -
Methylenetetrahydrofolate Dehydrogenase (NADP) | 5,10-Methylenetetrahydrofolate + NADP+ <-> 5,10-Methenyltetrahydrofolate + NADPH | cytosol | 1.5.1.5 | ERR2221137.contigs.RAST.CDS.419 and ERR2221137.contigs.RAST.CDS.419 | -
methylenetetrahydrofolate reductase NADPH2 | 5-Methyltetrahydrofolate + NADP+ <-> 2 H+ + 5,10-Methylenetetrahydrofolate + NADPH | cytosol | 1.5.1.20 | ERR2221137.contigs.RAST.CDS.1903 | -
GTP 7, 8-8, 9-Dihydrolase | GTP + H2O -> Formamidopyrimidine nucleoside triphosphate | cytosol | 3.5.4.16 | ERR2221137.contigs.RAST.CDS.3827 | -
Formamidopyrimidine Nucleoside Triphosphate 7, 8-8, 9-Dihydrolase | Formamidopyrimidine nucleoside triphosphate + H2O -> 2,5-Diaminopyrimidine nucleoside triphosphate + Formate + H+ | cytosol | 3.5.4.16 | ERR2221137.contigs.RAST.CDS.3827 | -
GTP 7, 8-8, 9-Dihydrolase | 2,5-Diaminopyrimidine nucleoside triphosphate -> 2,5-Diamino-6-(5-triphosphoryl-3,4-trihydroxy-2-oxopentyl)- amino-4-oxopyrimidine | cytosol | 3.5.4.16 | ERR2221137.contigs.RAST.CDS.3827 | -
2-Amino-4-Hydroxy-6- (Erythro-1, 2, 3-Trihydroxypropyl) Dihydropteridine Triphosphate 7, 8-8, 9-Dihydrolase | 7,8-dihydroneopterin 3-triphosphate(4-) + H2O -> 2,5-Diamino-6-(5-triphosphoryl-3,4-trihydroxy-2-oxopentyl)- amino-4-oxopyrimidine | cytosol | 3.5.4.16 | ERR2221137.contigs.RAST.CDS.3827 | -